iJL1143: genome-scale metabolic model of Fusarium venenatum A3/5, version 1.1.0 (MGuo-Lab/Fvenenatum-GEM): Reactions with no subsystem (part 4 of 7)
Organism: an organism or community that the file does not name
1419 reactions and 983 genes.

reaction | equation | compartment | EC | gene rule | PMID
Ribonucleotide reductase, small subunit (alt), beta chain | CDP + Reduced thioredoxin -> dCDP + Water + Oxidized thioredoxin | cytoplasm | 1.17.4.1 | A0A2L2TS72 and A0A2L2U0Z1 | -
Nucleoside-diphosphate kinase | ATP + dCDP <-> ADP + dCTP | cytoplasm | 2.7.4.6 | A0A2L2TXM7 | -
Nucleoside-phosphate kinase/ATP:UMP-CMP phosphotransferase/cytidylate kinase | ATP + dCMP <-> ADP + dCDP | cytoplasm | 2.7.4.14 | A0A2L2SNP0 | -
Ribonucleotide reductase, small subunit (alt), beta chain | Reduced thioredoxin + UDP -> dUDP + Water + Oxidized thioredoxin | cytoplasm | 1.17.4.1 | A0A2L2TS72 and A0A2L2U0Z1 | -
Nucleoside-diphosphate kinase | ATP + dUDP <-> ADP + dUTP | cytoplasm | 2.7.4.6 | A0A2L2TXM7 | -
Uridylate kinase | ATP + dUMP <-> ADP + dUDP | cytoplasm | 2.7.4.9 | A0A2L2SUI0 | -
Acyl-ACP-hydrolase | Octadecadienoyl-[acyl-carrier protein] + Water -> Acyl-carrier protein + Octadecadienoate; Linoleic acid + Intracellular protons | cytoplasm | 3.1.2.14 | - | -
Acyl-ACP-hydrolase | Octadecenoyl-[acyl-carrier protein] + Water -> Acyl-carrier protein + Octadecenoate; Oleic acid | cytoplasm | 3.1.2.14 | - | -
Acyl-ACP-hydrolase | Octadecanoyl-[acyl-carrier protein] + Water -> Acyl-carrier protein + Stearate | cytoplasm | 3.1.2.14 | - | -
Fatty-acid synthase | Hexadecanoyl-[acyl-carrier protein] + Malonyl-[acyl-carrier protein] + 2 NADPH -> Acyl-carrier protein + Octadecanoyl-[acyl-carrier protein] + Carbon dioxide + Water + 2 NADP+ | cytoplasm | 2.3.1.85 | A0A2L2TWI9 and A0A2L2TWI9 and A0A2L2TWI9 and A0A2L2U2V6 | -
C160-CoA 9-desaturase | Hexadecanoyl-[acyl-carrier protein] + NADH + Oxygen -> Palmitoyl-[acyl-carrier protein] + 2 Water + NAD+ | cytoplasm | 1.14.19.1 | A0A2L2TI99 or A0A2L2TI99 | -
C160-CoA 12-desaturase | Palmitoyl-[acyl-carrier protein] + NADH + Oxygen -> Hexadecadienoyl-[acyl-carrier protein] + 2 Water + NAD+ | cytoplasm | 1.14.19.3 | A0A2L2SSL3 or A0A2L2SSL3 | -
Acyl-ACP-hydrolase | Hexadecadienoyl-[acyl-carrier protein] + Water -> Acyl-carrier protein + Hexadecadienoate | cytoplasm | 3.1.2.14 | - | -
Acyl-ACP-hydrolase | Palmitoyl-[acyl-carrier protein] + Water -> Acyl-carrier protein + Hexadecenoate; Palmitoleic acid | cytoplasm | 3.1.2.14 | - | -
Acyl-ACP-hydrolase | Hexadecanoyl-[acyl-carrier protein] + Water -> Acyl-carrier protein + Palmitate | cytoplasm | 3.1.2.14 | - | -
Fatty-acid synthase | Tetradecanoyl-[acyl-carrier protein] + Malonyl-[acyl-carrier protein] + 2 NADPH -> Acyl-carrier protein + Hexadecanoyl-[acyl-carrier protein] + Carbon dioxide + Water + 2 NADP+ | cytoplasm | 2.3.1.85 | A0A2L2TWI9 and A0A2L2TWI9 and A0A2L2TWI9 and A0A2L2U2V6 | -
C160-CoA 9-desaturase | Tetradecanoyl-[acyl-carrier protein] + NADH + Oxygen -> Tetradecenoyl-[acyl-carrier protein] + 2 Water + NAD+ | cytoplasm | 1.14.19.1 | A0A2L2TI99 or A0A2L2TI99 | -
Acyl-ACP-hydrolase | Tetradecenoyl-[acyl-carrier protein] + Water -> Acyl-carrier protein + Tetradecenoate | cytoplasm | 3.1.2.14 | - | -
Acyl-ACP-hydrolase | Tetradecanoyl-[acyl-carrier protein] + Water -> Acyl-carrier protein + Myristic acid | cytoplasm | 3.1.2.14 | - | -
B-ketoacyl-ACP synthase (c10,0), fatty acyl CoA synthase | 3 Malonyl coenzyme A + 4 NADPH -> 6-Carboxyhexanoyl-CoA + 2 Carbon dioxide + 2 Coenzyme A + 2 Water + 4 NADP+ | cytoplasm | 2.3.1.85, 2.3.1.41, 1.1.1.100, 4.2.1.61, 6.3.4.1, 6.4.1.2 | - | -
Artificial reaction, chlor left out | 4 Acetyl coenzyme A + Malonyl coenzyme A + L-Phenylalanine -> 5 Coenzyme A + Ochratoxin A | cytoplasm | - | A0A2L2SWF0 or A0A2L2SYG4 or A0A2L2TCR7 or A0A2L2TGP7 or A0A2L2TK98 or A0A2L2TVL6 | -
PKS producing 4,7-Dihydroxy-5-methylcoumarin | Acetyl coenzyme A + 4 Malonyl coenzyme A <-> 4,7-Dihydroxy-5-methylcoumarin + 5 Coenzyme A | cytoplasm | - | A0A2L2T9N6 or A0A2L2TDU4 | -
Methylation of 4,7-dihydroxy-5-methylcoumarin | 4,7-Dihydroxy-5-methylcoumarin + S-Adenosyl-L-methionine -> 7-Hydroxy-4-methoxy-5-methylcoumarin + S-Adenosyl-L-homocysteine | cytoplasm | - | A0A2L2TLU9 | -
albA PKS | Acetyl coenzyme A + 6 Malonyl coenzyme A -> 6 Carbon dioxide + 7 Coenzyme A + Water + Common intermediate in naphtha-gamma-pyrone and melanine synthesis | cytoplasm | - | A0A2L2TDU4 | -
Cyclization to YWA1 | Common intermediate in naphtha-gamma-pyrone and melanine synthesis <-> YWA1 | cytoplasm | - | - | -
Aurasperone B synthesis | NADP+ + 4 S-Adenosyl-L-methionine + 2 YWA1 -> NADPH + 4 S-Adenosyl-L-homocysteine + Aurasperone B | cytoplasm | - | - | -
Dehydration of Aurasperone B to Fonsecinone C | Aurasperone B -> Water + Fonsecinone C | cytoplasm | - | - | -
Dehydration of Aurasperone B to Fonsecinone B | Aurasperone B -> Water + Fonsecinone B | cytoplasm | - | - | -
Dehydration of Aurasperone B to Aurasperone A | Aurasperone B -> 2 Water + Aurasperone A | cytoplasm | - | - | -
Dehydration of Aurasperone B to Fonsecinone A | Aurasperone B -> 2 Water + Fonsecinone A | cytoplasm | - | - | -
Dehydration of Aurasperone B to Fonsecinone C isomer | Aurasperone B -> Water + Recycled fonsecinone C | cytoplasm | - | - | -
Dehydration of Aurasperone B to Fonsecinone B isomer | Aurasperone B -> Water + Recycled fonsecinone B | cytoplasm | - | - | -
Dehydration of Aurasperone B to Asperpyrone B | Aurasperone B -> 2 Water + Asperpyrone B | cytoplasm | - | - | -
Dehydration of Aurasperone B to Asperpyrone C | Aurasperone B -> 2 Water + Asperpyrone C | cytoplasm | - | - | -
Methylation of ywa1 | S-Adenosyl-L-methionine + YWA1 -> S-Adenosyl-L-homocysteine + Fonsecin | cytoplasm | - | - | -
Dehydration of ywa1 | YWA1 -> Water + Norrubrofusarin | cytoplasm | - | - | -
Methylation of Norrubrofusarin | S-Adenosyl-L-methionine + Norrubrofusarin -> S-Adenosyl-L-homocysteine + Rubrofusarin | cytoplasm | - | - | -
Methylation of Rubrofusarin | S-Adenosyl-L-methionine + Rubrofusarin -> S-Adenosyl-L-homocysteine + Rubrofusarin B | cytoplasm | - | - | -
Cyclization to SMINT2 | Common intermediate in naphtha-gamma-pyrone and melanine synthesis <-> Cyclization product of SMINT1; Isomer to YWA1 | cytoplasm | - | - | -
pynA PKS and pynI | Acetyl coenzyme A + 6 Malonyl coenzyme A + 7 NADPH + L-Serine -> 6 Carbon dioxide + 7 Coenzyme A + 6 Water + 7 NADP+ + Pyranonigrin J | cytoplasm | - | A0A2L2TYC7 and (A0A2L2SWF0 or A0A2L2SYG4 or A0A2L2TCR7 or A0A2L2TGP7 or A0A2L2TK98 or A0A2L2TVL6) | -
Methylation of pyronanogrin J | S-Adenosyl-L-methionine + Pyranonigrin J -> S-Adenosyl-L-homocysteine + Pyranonigrin I | cytoplasm | - | A0A2L2TLU9 | -
PKS for the production of TAN-1612 | Acetyl coenzyme A + 9 Malonyl coenzyme A + NADPH + Oxygen -> 9 Carbon dioxide + 10 Coenzyme A + 3 Water + NADP+ + Non-methylated TAN-1612 | cytoplasm | - | (A0A2L2T9N6 or A0A2L2TDU4) and A0A2L2T7V9 | -
PKS AdaA with AdaC KO | Acetyl coenzyme A + 9 Malonyl coenzyme A -> 9 Carbon dioxide + 10 Coenzyme A + Water + Alternative product in AdaC knockout | cytoplasm | - | (A0A2L2T9N6 or A0A2L2TDU4) and A0A2L2T7V9 | -
Decarboxylation to alternative product in AdaC KO | Alternative product in AdaC knockout -> Carbon dioxide + Decarboxylated alternative product in AdaC knockout | cytoplasm | - | A0A2L2T9N6 or A0A2L2TDU4 or A0A2L2T7V9 | -
Formation of FK17-P2a | Acetyl coenzyme A + 5 Malonyl coenzyme A + 2 NADPH + S-Adenosyl-L-methionine -> 5 Carbon dioxide + 6 Coenzyme A + Water + 2 NADP+ + S-Adenosyl-L-homocysteine + FK17-P2a | cytoplasm | - | A0A2L2U5I3 | -
Hydroxylationa and cyclization of FK17-P2a | NADPH + Oxygen + FK17-P2a -> 2 Water + NADP+ + Azanigerone E | cytoplasm | - | A0A2L2TCW1 or A0A2L2TCW1 | -
Synthesis of the 2,4-dimethylhexanoyl chain and attachement to azanigerone E | Acetyl coenzyme A + 2 Malonyl coenzyme A + 4 NADPH + 2 S-Adenosyl-L-methionine + Azanigerone E -> 2 Carbon dioxide + 3 Coenzyme A + 2 Water + 4 NADP+ + 2 S-Adenosyl-L-homocysteine + Azanigerone B | cytoplasm | - | (A0A2L2SWF0 or A0A2L2SYG4 or A0A2L2TCR7 or A0A2L2TGP7 or A0A2L2TK98 or A0A2L2TVL6) and A0A2L2TDQ1 | -
Type III PKS | Acetyl coenzyme A + 2 Malonyl coenzyme A -> 2 Carbon dioxide + 3 Coenzyme A + Triacetate lactone | cytoplasm | - | A0A2L2T631 | -
Type III PKS | 3 Malonyl coenzyme A -> 3 Carbon dioxide + 3 Coenzyme A + Triacetate lactone | cytoplasm | - | A0A2L2T631 | -
Type III PKS | Acetyl coenzyme A + 3 Malonyl coenzyme A -> 3 Carbon dioxide + 4 Coenzyme A + Tetraacetic acid lactone | cytoplasm | - | A0A2L2T631 | -
Type III PKS | 4 Malonyl coenzyme A -> 4 Carbon dioxide + 4 Coenzyme A + Tetraacetic acid lactone | cytoplasm | - | A0A2L2T631 | -
caaA PKS | Acetyl coenzyme A + (S)-Malate + 2 Malonyl coenzyme A -> Carlosic acid + 2 Carbon dioxide + 3 Coenzyme A | cytoplasm | - | (A0A2L2SVM8 or A0A2L2TL94 or A0A2L2U367) and A0A2L2TUM8 | -
Decarboxylation of carlosic acid | Carlosic acid -> Carbon dioxide + Demethyl-decarboxy agglomerin F | cytoplasm | - | A0A2L2TIB8 | -
Dioxigenation of decarboxylated carlosic acid | Demethyl-decarboxy agglomerin F + Oxygen -> Demethyl agglomerin F | cytoplasm | - | A0A2L2TZD9 | -
DtbA PKS | Acetyl coenzyme A + 3 Malonyl coenzyme A + 2 S-Adenosyl-L-methionine -> 2,4-dihydroxy-3,5,6-trimethylbenzaldehyde + 3 Carbon dioxide + 4 Coenzyme A + 2 S-Adenosyl-L-homocysteine | cytoplasm | - | - | -
Funalenone production | 7 Malonyl coenzyme A + NAD+ + S-Adenosyl-L-methionine -> 7 Carbon dioxide + 7 Coenzyme A + Water + NADH + S-Adenosyl-L-homocysteine + Funalenone | cytoplasm | - | A0A2L2TDU4 and A0A2L2TK49 and A0A2L2TDU4 | -
Fatty-acid synthase | Pentadecanoic acid-[acyl-carrier protein] + Malonyl-[acyl-carrier protein] + 2 NADPH -> Acyl-carrier protein + Heptadecanoic acid-[acyl-carrier protein] + Carbon dioxide + Water + 2 NADP+ | cytoplasm | 2.3.1.85 | A0A2L2TWI9 and A0A2L2TWI9 and A0A2L2TWI9 | -
Acyl-ACP-hydrolase | Pentadecanoic acid-[acyl-carrier protein] + Water -> Acyl-carrier protein + Pentadecanoate | cytoplasm | 3.1.2.14 | - | -
Fatty-acid synthase | Tridecanoyl-[acyl-carrier protein] + Malonyl-[acyl-carrier protein] + 2 NADPH -> Acyl-carrier protein + Pentadecanoic acid-[acyl-carrier protein] + Carbon dioxide + Water + 2 NADP+ | cytoplasm | 2.3.1.85 | A0A2L2TWI9 and A0A2L2TWI9 and A0A2L2TWI9 | -
Fatty-acid synthase | Undecanoyl-[acyl-carrier protein] + Malonyl-[acyl-carrier protein] + 2 NADPH -> Acyl-carrier protein + Tridecanoyl-[acyl-carrier protein] + Carbon dioxide + Water + 2 NADP+ | cytoplasm | 2.3.1.85 | A0A2L2TWI9 and A0A2L2TWI9 and A0A2L2TWI9 | -
Fatty-acid synthase | Nonanoyl-[acyl-carrier protein] + Malonyl-[acyl-carrier protein] + 2 NADPH -> Acyl-carrier protein + Undecanoyl-[acyl-carrier protein] + Carbon dioxide + Water + 2 NADP+ | cytoplasm | 2.3.1.85 | A0A2L2TWI9 and A0A2L2TWI9 and A0A2L2TWI9 | -
Fatty-acid synthase | Heptanoyl-[acyl-carrier protein] + Malonyl-[acyl-carrier protein] + 2 NADPH -> Acyl-carrier protein + Nonanoyl-[acyl-carrier protein] + Carbon dioxide + Water + 2 NADP+ | cytoplasm | 2.3.1.85 | A0A2L2TWI9 and A0A2L2TWI9 and A0A2L2TWI9 | -
Fatty-acid synthase | Pentanoyl-[acyl-carrier protein] + Malonyl-[acyl-carrier protein] + 2 NADPH -> Acyl-carrier protein + Heptanoyl-[acyl-carrier protein] + Carbon dioxide + Water + 2 NADP+ | cytoplasm | 2.3.1.85 | A0A2L2TWI9 and A0A2L2TWI9 and A0A2L2TWI9 | -
Fatty-acid synthase | Malonyl-[acyl-carrier protein] + 2 NADPH + Propanoyl-[acyl-carrier protein] -> Acyl-carrier protein + Pentanoyl-[acyl-carrier protein] + Carbon dioxide + Water + 2 NADP+ | cytoplasm | 2.3.1.85 | A0A2L2TWI9 and A0A2L2TWI9 and A0A2L2TWI9 | -
Fatty-acid synthase | Butanoyl-[acyl-carrier protein] + Malonyl-[acyl-carrier protein] + 2 NADPH -> Acyl-carrier protein + Hexanoyl-[acyl-carrier protein] + Carbon dioxide + Water + 2 NADP+ | cytoplasm | 2.3.1.85 | A0A2L2TWI9 and A0A2L2TWI9 and A0A2L2TWI9 | -
3-oxoacyl-[acyl-carrier-protein] synthase | Hexanoyl-[acyl-carrier protein] + Malonyl-[acyl-carrier protein] -> Acyl-carrier protein + 3-oxooctanoyl-[acyl-carrier protein] + Carbon dioxide | cytoplasm | 2.3.1.41 | A0A2L2T2F4 | -
3-oxoacyl-[acyl-carrier-protein] reductase | 3-oxooctanoyl-[acyl-carrier protein] + NADPH -> 3-hydroxyoctanoyl-[acyl-carrier protein] + NADP+ | cytoplasm | 1.1.1.100 | A0A2L2T8Q1 or A0A2L2TA54 or A0A2L2TQD3 or A0A2L2TPH3 or A0A2L2TAQ1 or A0A2L2TXR3 or A0A2L2TF83 or A0A2L2T672 or A0A2L2TA88 or A0A2L2TV05 or A0A2L2U5D8 or A0A2L2TFL6 or A0A2L2TFP1 or A0A2L2U5D8 | -
Fatty-acid synthase | 3-hydroxyoctanoyl-[acyl-carrier protein] -> Oct-2-enoyl-[acyl-carrier protein] + Water | cytoplasm | 2.3.1.85 | A0A2L2TWI9 and A0A2L2TWI9 and A0A2L2TWI9 | -
Enoyl-ACP reductase | Oct-2-enoyl-[acyl-carrier protein] + NADPH -> Octanoyl-[acyl-carrier protein] + NADP+ | cytoplasm | 1.3.1.9 | A0A2L2SVX4 or A0A2L2SSI0 or A0A2L2TMC6 | -
3-oxoacyl-[acyl-carrier-protein] synthase | Octanoyl-[acyl-carrier protein] + Malonyl-[acyl-carrier protein] -> Acyl-carrier protein + 3-oxodecanoyl-[acyl-carrier protein] + Carbon dioxide | cytoplasm | 2.3.1.41 | A0A2L2T2F4 | -
3-oxoacyl-[acyl-carrier-protein] reductase | 3-oxodecanoyl-[acyl-carrier protein] + NADPH -> 3-hydroxydecanoyl-[acyl-carrier protein] + NADP+ | cytoplasm | 1.1.1.100 | A0A2L2T8Q1 or A0A2L2TA54 or A0A2L2TQD3 or A0A2L2TPH3 or A0A2L2TAQ1 or A0A2L2TXR3 or A0A2L2TF83 or A0A2L2T672 or A0A2L2TA88 or A0A2L2TV05 or A0A2L2U5D8 or A0A2L2TFL6 or A0A2L2TFP1 or A0A2L2U5D8 | -
Fatty-acid synthase | 3-hydroxydecanoyl-[acyl-carrier protein] -> Dec-2-enoyl-[acyl-carrier protein] + Water | cytoplasm | 2.3.1.85 | A0A2L2TWI9 and A0A2L2TWI9 and A0A2L2TWI9 | -
Enoyl-ACP reductase | Dec-2-enoyl-[acyl-carrier protein] + NADPH -> Decanoyl-[acyl-carrier protein] + NADP+ | cytoplasm | 1.3.1.9 | A0A2L2SVX4 or A0A2L2SSI0 or A0A2L2TMC6 | -
3-oxoacyl-[acyl-carrier-protein] synthase | Decanoyl-[acyl-carrier protein] + Malonyl-[acyl-carrier protein] -> Acyl-carrier protein + 3-oxododecanoyl-[acyl-carrier protein] + Carbon dioxide | cytoplasm | 2.3.1.41 | A0A2L2T2F4 | -
3-oxoacyl-[acyl-carrier-protein] reductase | 3-oxododecanoyl-[acyl-carrier protein] + NADPH -> 3-hydroxydodecanoyl-[acyl-carrier protein] + NADP+ | cytoplasm | 1.1.1.100 | A0A2L2T8Q1 or A0A2L2TA54 or A0A2L2TQD3 or A0A2L2TPH3 or A0A2L2TAQ1 or A0A2L2TXR3 or A0A2L2TF83 or A0A2L2T672 or A0A2L2TA88 or A0A2L2TV05 or A0A2L2U5D8 or A0A2L2TFL6 or A0A2L2TFP1 or A0A2L2U5D8 | -
Fatty-acid synthase | 3-hydroxydodecanoyl-[acyl-carrier protein] -> Dodec-2-enoyl-[acyl-carrier protein] + Water | cytoplasm | 2.3.1.85 | A0A2L2TWI9 and A0A2L2TWI9 and A0A2L2TWI9 | -
Enoyl-ACP reductase | Dodec-2-enoyl-[acyl-carrier protein] + NADPH -> Dodecanoyl-[acyl-carrier protein] + NADP+ | cytoplasm | 1.3.1.9 | A0A2L2SVX4 or A0A2L2SSI0 or A0A2L2TMC6 | -
Fatty-acid synthase | Dodecanoyl-[acyl-carrier protein] + Malonyl-[acyl-carrier protein] + 2 NADPH -> Acyl-carrier protein + Tetradecanoyl-[acyl-carrier protein] + Carbon dioxide + Water + 2 NADP+ | cytoplasm | 2.3.1.85 | A0A2L2TWI9 and A0A2L2TWI9 and A0A2L2TWI9 and A0A2L2U2V6 | -
Acyl-ACP-hydrolase | Dodecanoyl-[acyl-carrier protein] + Water -> Acyl-carrier protein + Dodecanoate | cytoplasm | 3.1.2.14 | - | -
Fatty-acid synthase | Decanoyl-[acyl-carrier protein] + Malonyl-[acyl-carrier protein] + 2 NADPH -> Acyl-carrier protein + Dodecanoyl-[acyl-carrier protein] + Carbon dioxide + Water + 2 NADP+ | cytoplasm | 2.3.1.85 | A0A2L2TWI9 and A0A2L2TWI9 and A0A2L2TWI9 | -
Acyl-ACP-hydrolase | Decanoyl-[acyl-carrier protein] + Water -> Acyl-carrier protein + Decanoate | cytoplasm | 3.1.2.14 | - | -
Acyl-CoA synthetase | ATP + Decanoate + Coenzyme A -> AMP + Decanoyl-CoA + Pyrophosphate | cytoplasm | 6.2.1.3 | A0A2L2T0C9 | -
Fatty-acid synthase | Octanoyl-[acyl-carrier protein] + Malonyl-[acyl-carrier protein] + 2 NADPH -> Acyl-carrier protein + Decanoyl-[acyl-carrier protein] + Carbon dioxide + Water + 2 NADP+ | cytoplasm | 2.3.1.85 | A0A2L2TWI9 and A0A2L2TWI9 and A0A2L2TWI9 | -
Acyl-ACP-hydrolase | Octanoyl-[acyl-carrier protein] + Water -> Acyl-carrier protein + Octanoate + Intracellular protons | cytoplasm | 3.1.2.14 | - | -
Fatty-acid synthase | Hexanoyl-[acyl-carrier protein] + Malonyl-[acyl-carrier protein] + 2 NADPH -> Acyl-carrier protein + Octanoyl-[acyl-carrier protein] + Carbon dioxide + Water + 2 NADP+ | cytoplasm | 2.3.1.85 | A0A2L2TWI9 and A0A2L2TWI9 and A0A2L2TWI9 | -
Acyl-ACP-hydrolase | Hexanoyl-[acyl-carrier protein] + Water -> Acyl-carrier protein + Hexanoate | cytoplasm | 3.1.2.14 | - | -
Acyl-CoA synthetase | ATP + Hexanoate + Coenzyme A -> AMP + Hexanoyl-CoA + Pyrophosphate | cytoplasm | 6.2.1.3 | A0A2L2T0C9 | -
Acyl-ACP-hydrolase | Butanoyl-[acyl-carrier protein] + Water -> Acyl-carrier protein + Butanoate | cytoplasm | 3.1.2.14 | - | -
Acyl-CoA synthetase | ATP + Butanoate + Coenzyme A -> AMP + Butanoyl-CoA + Pyrophosphate | cytoplasm | 6.2.1.3 | A0A2L2T0C9 | -
3-oxoacyl-[acyl-carrier-protein] reductase | 3-oxohexanoyl-[acyl-carrier protein] + NADPH -> 3-hydroxyhexanoyl-[acyl-carrier protein] + NADP+ | cytoplasm | 1.1.1.100 | A0A2L2T8Q1 or A0A2L2TA54 or A0A2L2TQD3 or A0A2L2TPH3 or A0A2L2TAQ1 or A0A2L2TXR3 or A0A2L2TF83 or A0A2L2T672 or A0A2L2TA88 or A0A2L2TV05 or A0A2L2U5D8 or A0A2L2TFL6 or A0A2L2TFP1 or A0A2L2U5D8 | -
Fatty-acid synthase | 3-hydroxyhexanoyl-[acyl-carrier protein] -> Hex-2-enoyl-[acyl-carrier protein] + Water | cytoplasm | 2.3.1.85 | A0A2L2TWI9 and A0A2L2TWI9 and A0A2L2TWI9 | -
Enoyl-ACP reductase | Hex-2-enoyl-[acyl-carrier protein] + NADPH -> Hexanoyl-[acyl-carrier protein] + NADP+ | cytoplasm | 1.3.1.9 | A0A2L2SVX4 or A0A2L2SSI0 or A0A2L2TMC6 | -
Carnitine O-acetyltransferase | Hexadecanoyl-CoA + Carnitine <-> Hexadecanoyl-carnitine + Coenzyme A | cytoplasm | 2.3.1.7 | A0A2L2TGK4 or A0A2L2TGK4 | -
Serine C-palmitoyltransferase | Hexadecanoyl-CoA + L-Serine -> 3-Dehydrosphinganine + Carbon dioxide + Coenzyme A | cytoplasm | 2.3.1.50 | A0A2L2TPR3 or A0A2L2TPR3 or A0A2L2SSH6 | -
3-dehydrosphinganine reductase | 3-Dehydrosphinganine + NADPH -> Sphinganine(C18) + NADP+ | cytoplasm | 1.1.1.102 | A0A2L2T1S2 or A0A2L2T4E9 | -
Sphingosine hydroxylase/ syringomycin response protein 2 | Sphinganine(C18) + NADPH + Oxygen -> Phytosphingosine(C18) + Water + NADP+ | cytoplasm | - | A0A2L2TNQ7 | -
Acylglycerol lipase | Water + Monoacylglycerol(for Sterolesters) -> 0.074 Palmitate + 0.222 Octadecenoate; Oleic acid + 0.704 Octadecadienoate; Linoleic acid + Glycerol | cytoplasm | 3.1.1.23 | - | -
Nonaprenyl diphosphate biosynthesis | Geranyl diphosphate + 7 Isopentenyl diphosphate -> all-trans-nonaprenyl diphosphate + 7 Pyrophosphate | cytoplasm | 2.5.1.84 | A0A2L2TEZ5 | -
Mevalonate oxidase | (R)-Mevalonate + Oxygen -> Water + Mevalon | cytoplasm | - | - | -
Homogentisate  monooxidase | Homogentisate + Oxygen -> Carbon dioxide + Gentisate aldehyde + Water | cytoplasm | 1.13.12.- | - | -
r981 | Gentisate aldehyde + Water + Oxygen -> Gentisate + Hydrogen peroxide | cytoplasm | 1.2.3.1 | - | -
gentisate 1,2-dioxygenase | Gentisate + Oxygen -> 3-Maleylpyruvate | cytoplasm | 1.13.11.4 | A0A2L2TCR9 or A0A2L2TBA4 or A0A2L2TYT3 or A0A2L2TF25 | -
maleylpyruvate isomerase | 3-Maleylpyruvate <-> 3-Fumarylpyruvate | cytoplasm | 5.2.1.4 | A0A2L2SX03 | -
acylpyruvate hydrolase | 3-Fumarylpyruvate + Water -> Fumarate + Pyruvate | cytoplasm | 3.7.1.5 | A0A2L2SZT2 | -
Phenylacetate hydroxylase | NADPH + Oxygen + Phenylacetate -> 4-Hydroxyphenylacetic acid + Water + NADP+ | cytoplasm | - | A0A2L2TNV5 or A0A2L2TNV5 | -
4-hydroxyphenylacetic acid monoxygenase | 4-Hydroxyphenylacetic acid + NADPH + Oxygen -> 4-Hydroxymandelate + Water + NADP+ | cytoplasm | 1.14.14.9 | - | -
4-hydroxymandelate dehydrogenase | 4-Hydroxymandelate + NADP+ <-> 4-Hydroxybenzoylformate + NADPH | cytoplasm | - | A0A2L2TQV5 | -
4-hydroxybenzoylformic acid decarboxylase | 4-Hydroxybenzoylformate -> 4-Hydroxybenzaldehyde + Carbon dioxide | cytoplasm | - | - | -
4-hydroxymandelate dehydrogenase | 4-Hydroxymandelate + NAD+ -> 4-Hydroxybenzoylformate + NADH | cytoplasm | - | A0A2L2TQV5 | -
phenylacetic acid 3-hydroxylase | NADPH + Oxygen + Phenylacetate -> 3-hydroxyphenylacetic acid + Water + NADP+ | cytoplasm | - | - | -
m-hydroxy phenylacetic acid decarboxylase | 3-hydroxyphenylacetic acid -> Carbon dioxide + m-Cresol | cytoplasm | - | - | -
m-Cresol hydroxylase | m-Cresol + NADPH + Oxygen -> Water + NADP+ + Toluquinol | cytoplasm | 1.14.13.- | A0A2L2T9G3 | -
putative Dehydrogenase | NADPH + Oxygen + Toluquinol -> Water + NADP+ + (1S,6R)-3-methyl-7-oxabicyclo[4.1.0]hepta-2,4-diene-2,5-diol | cytoplasm | 1.14.-.- | A0A2L2TQR4 | -
Keto-enol tautomerie | (1S,6R)-3-methyl-7-oxabicyclo[4.1.0]hepta-2,4-diene-2,5-diol <-> (1R,5R,6R)-5-hydroxy-4-methyl-7-oxabicyclo[4.1.0]hept-3-en-2-one | cytoplasm | - | - | -
m-cresol hydroxylase | m-Cresol + NADPH + Oxygen -> 3-hydroxybenzyl alcohol + Water + NADP+ | cytoplasm | - | - | -
m-hydroxy benzyl alcohol dehydrogenase | 3-hydroxybenzyl alcohol + NAD+ <-> 3-hydroxybenzaldehyde + NADH | cytoplasm | - | - | -
m-hydroxy benzaldehyde dehydrogenase | 3-hydroxybenzaldehyde + NADH + Oxygen -> 3-Hydroxybenzoate + Water + NAD+ | cytoplasm | - | - | -
3-hydroxybenzoate 4-hydroxylase | 3-Hydroxybenzoate + NADPH + Oxygen -> Water + NADP+ + Protocatechuate | cytoplasm | 1.14.13.23 | A0A2L2TQV2 or A0A2L2SSJ6 or A0A2L2SUP8 or A0A2L2TQV2 or A0A2L2TMT2 | -
3-hydroxyphenylacetate 6-hydroxylase | 3-hydroxyphenylacetic acid + NADPH + Oxygen -> Water + Homogentisate + NADP+ | cytoplasm | 1.14.13.63 | A0A2L2SY83 | -
Aromatic-L-amino-acid decarboxylase; | L-Phenylalanine -> Carbon dioxide + Phenylethylamine | cytoplasm | 4.1.1.28 | A0A2L2TTM4 | -
Amine monooxygenase | Water + Oxygen + Phenylethylamine -> Hydrogen peroxide + Ammonia + Phenylacetaldehyde | cytoplasm | 1.4.3.4 | A0A2L2TJJ1 or A0A2L2TJJ1 | -
Phenylacetaldehyde dehydrogenase | Water + NAD+ + Phenylacetaldehyde -> NADH + Phenylacetate | cytoplasm | 1.2.1.39 | A0A2L2TPH8 | -
Aminoacyl-tRNA synthetase (Phe) | ATP + L-Phenylalanine + Aminoacyl-tRNA (Phe) -> Aminoacyl-tRNA (Phe) loaded + AMP + Pyrophosphate | cytoplasm | - | A0A2L2TX67 or A0A2L2TA94 or A0A2L2TRL5 | -
Aminoacyl-tRNA synthetase (Lys) | ATP + L-Lysine + Aminoacyl-tRNA (Lys) -> Aminoacyl-tRNA (Lys) loaded + AMP + Pyrophosphate | cytoplasm | - | A0A2L2TVW4 or A0A2L2T765 | -
L-aminoadipate-semialdehyde dehydrogenase | 2-aminoadipate + NADPH -> 2-aminoadipate-semialdehyde (mitochondrial) + Water + NADP+ | cytoplasm | 1.2.1.31 | A0A2L2THS5 or A0A2L2TU90 or A0A2L2TU90 or A0A2L2TDM3 or A0A2L2TKX4 | -
L-aminoadipate-semialdehyde dehydrogenase | 2-aminoadipate + NADH -> 2-aminoadipate-semialdehyde (mitochondrial) + Water + NAD+ | cytoplasm | 1.2.1.31 | A0A2L2THS5 or A0A2L2TU90 or A0A2L2TU90 or A0A2L2TDM3 or A0A2L2TKX4 | -
Histidinol phosphatase | Water + L-Histidinol phosphate -> L-Histidinol + Orthophosphate | cytoplasm | 3.1.3.15 | A0A2L2TC38 | -
Histidinol dehydrogenase | Water + L-Histidinol + 2 NAD+ <-> L-Histidine + 2 NADH | cytoplasm | 1.1.1.23 | A0A2L2TMR3 or A0A2L2TMR3 | -
histidine decarboxylase | L-Histidine -> Carbon dioxide + Histamine | cytoplasm | 4.1.1.22 | A0A2L2TTM4 or A0A2L2TTM4 | -
histamine N-acetyltransferase | Acetyl coenzyme A + Histamine <-> Coenzyme A + N-Acetylhistamine | cytoplasm | - | - | -
Aminoacyl-tRNA synthetase (His) | ATP + L-Histidine + Aminoacyl-tRNA (His) -> Aminoacyl-tRNA (His) loaded + AMP + Pyrophosphate | cytoplasm | - | A0A2L2STW7 | -
Glutamine amidotransferase:cyclase/imidazole glycerol phosphate synthase | L-Glutamine + N-(5'-Phospho-D-1'-ribulosylformimino)-5-amino-1-(5''-phospho-D-ribosyl)-4-imidazolecarboxamide -> AICAR + D-erythro-1-(Imidazol-4-yl)glycerol 3-phosphate + L-Glutamate | cytoplasm | 2.4.2.- | A0A2L2TMP3 | -
Imidazoleglycerol-phosphate dehydratase | D-erythro-1-(Imidazol-4-yl)glycerol 3-phosphate -> Water + 3-(Imidazol-4-yl)-2-oxopropyl phosphate | cytoplasm | 4.2.1.19 | A0A2L2U276 | -
Anthranilate synthase (trpC) | Chorismate + L-Glutamine -> Anthranilate + L-Glutamate + Pyruvate | cytoplasm | 4.1.3.27 | A0A2L2TET1 | -
anthranilate 3-monooxygenase (deaminating); Anthranilate hydroxylase | Anthranilate + NADPH + Oxygen -> 2,3-Dihydroxybenzoate + NADP+ + Ammonia | cytoplasm | 1.14.13.35 | A0A2L2TR36 | -
2,3-Dihydroxybenzoate carboxylyase (dhbD); o-Pyrocatechuic acid carboxy-lyase | 2,3-Dihydroxybenzoate -> Catechol + Carbon dioxide | cytoplasm | 4.1.1.46 | A0A2L2THN6 | -
catechol 1,2-dioxygenase | Catechol + Oxygen -> cis,cis-Muconate | cytoplasm | 1.13.11.1 | A0A2L2SZ81 | -
muconate cycloisomerase | cis,cis-Muconate <-> Muconolactone | cytoplasm | 5.5.1.1 | A0A2L2TCC2 | -
Anthranilate phosphoribosyl transferase | Anthranilate + 5-Phospho-alpha-D-ribose 1-diphosphate -> N-(5-Phospho-D-ribosyl)anthranilate + Pyrophosphate | cytoplasm | 2.4.2.18 | A0A2L2T141 | -
N-(5'-phosphoribosyl)-anthranilate isomerase (trpC) | N-(5-Phospho-D-ribosyl)anthranilate <-> 1-(2-Carboxyphenylamino)-1-deoxy-D-ribulose 5-phosphate | cytoplasm | 5.3.1.24 | A0A2L2TET1 | -
Indoleglycerol phosphate synthase (trpC) | 1-(2-Carboxyphenylamino)-1-deoxy-D-ribulose 5-phosphate -> Carbon dioxide + Water + Indoleglycerol phosphate | cytoplasm | 4.1.1.48 | A0A2L2TET1 | -
Tryptophan synthase | Indoleglycerol phosphate + L-Serine -> Water + D-Glyceraldehyde 3-phosphate + L-Tryptophan | cytoplasm | 4.2.1.20 | A0A2L2TNP9 or A0A2L2TNP9 or A0A2L2TNP9 | -
Indoleamine 2,3-dioxygenases, Tryptophan 2,3-dioxygenase | Oxygen + L-Tryptophan -> L-Formylkynurenine | cytoplasm | 1.13.11.11 | A0A2L2TJ51 | -
Kynurenine formamidase (formamidase) | L-Formylkynurenine + Water -> Formate + L-Kynurenine | cytoplasm | 3.5.1.49 | A0A2L2SU84 | -
Kynureninase | Water + L-Kynurenine -> L-Alanine + Anthranilate | cytoplasm | 3.7.1.3 | A0A2L2TAS4 or A0A2L2TBM4 | -
Hydroxylation of antrhanilic acid | Anthranilate + NADPH + Oxygen -> Water + 3-Hydroxyanthranilate + NADP+ | cytoplasm | - | - | -
3-Hydroxyanthranilat-3,4-Dioxygenase | 3-Hydroxyanthranilate + Oxygen -> Water + Quinolinate | cytoplasm | 1.13.11.6 | A0A2L2SNJ9 | -
Kynurenine 3-monooxygenase | L-Kynurenine + NADPH + Oxygen -> Water + 3-Hydroxykynurenine + NADP+ | cytoplasm | 1.14.13.9 | A0A2L2TIE6 or A0A2L2TIE6 | -
Kynureninase | Water + 3-Hydroxykynurenine -> L-Alanine + 3-Hydroxyanthranilate | cytoplasm | 3.7.1.3 | A0A2L2TAS4 or A0A2L2TBM4 | -
Aminoacyl-tRNA synthetase (Trp) | ATP + Aminoacyl-tRNA (Trp) + L-Tryptophan -> Aminoacyl-tRNA (Trp) loaded + AMP + Pyrophosphate | cytoplasm | - | A0A2L2TQ35 | -
Phosphoribosylpyrophosphate amidotransferase/amidophosphoribosyltransferase | L-Glutamine + Water + 5-Phospho-alpha-D-ribose 1-diphosphate -> L-Glutamate + Pyrophosphate + 5-Phosphoribosylamine | cytoplasm | 2.4.2.14 | A0A2L2TWM0 | -
GMP synthase | ATP + L-Glutamine + Water + Xanthosine 5'-phosphate -> AMP + L-Glutamate + GMP + Pyrophosphate | cytoplasm | 6.3.5.2 | A0A2L2TNK7 | -
Carbamoyl-phosphate synthetase, aspartate transcarbamylase, and glutamine amidotransferase | 2 ATP + Carbon dioxide + L-Glutamine + 2 Water -> 2 ADP + Carbamoyl phosphate + L-Glutamate + Orthophosphate | cytoplasm | 6.3.5.5 | A0A2L2T2T6 and A0A2L2SWY4 | -
Aspartate-carbamoyltransferase | L-Aspartate + Carbamoyl phosphate -> N-Carbamoyl-L-aspartate + Orthophosphate | cytoplasm | 2.1.3.2 | A0A2L2SSM9 | -
Dihydroorotase | N-Carbamoyl-L-aspartate <-> (S)-Dihydroorotate + Water | cytoplasm | 3.5.2.3 | A0A2L2T8N9 or A0A2L2SSM9 | -
Dihydroorotate dehydrogenase | (S)-Dihydroorotate + Oxygen -> Hydrogen peroxide + Orotate | cytoplasm | 1.3.3.1 | A0A2L2SWP3 | -
Orotate phosphoribosyltransferase 1 | Orotate + 5-Phospho-alpha-D-ribose 1-diphosphate -> Orotidine 5'-phosphate + Pyrophosphate | cytoplasm | 2.4.2.10 | A0A2L2TY08 | -
Orotidine-5'-phosphate decarboxylase (pyrA) | Orotidine 5'-phosphate -> Carbon dioxide + UMP | cytoplasm | 4.1.1.23 | A0A2L2U350 | -
CTP synthase | ATP + L-Glutamine + Water + UTP -> ADP + CTP + L-Glutamate + Orthophosphate | cytoplasm | 6.3.4.2 | A0A2L2SSD5 | -
Nucleoside-diphosphate kinase | ADP + CTP <-> ATP + CDP | cytoplasm | 2.7.4.6 | A0A2L2TXM7 | -
Adenylate kinase | AMP + CTP <-> ADP + CDP | cytoplasm | 2.7.4.3 | A0A2L2STP6 or A0A2L2TVX5 | -
Cytidylate kinase | ADP + CDP <-> ATP + CMP | cytoplasm | 2.7.4.14 | A0A2L2SNP0 | -
Dolichol kinase | CTP + Dolichol -> CDP + Dolichyl phosphate | cytoplasm | 2.7.1.108 | A0A2L2TMU4 | -
Aminoacyl-tRNA synthetase (Gln) | ATP + L-Glutamine + Aminoacyl-tRNA (Gln) -> Aminoacyl-tRNA (Gln) loaded + AMP + Pyrophosphate | cytoplasm | - | A0A2L2TZ72 | -
L-amino acid oxidase | L-Aspartate + Water + Oxygen -> Hydrogen peroxide + Ammonia + Oxaloacetate | cytoplasm | 1.4.3.2 | A0A2L2SYP2 | -
Malate dehydrogenase | (S)-Malate + NAD+ <-> NADH + Oxaloacetate | cytoplasm | 1.1.1.37 | A0A2L2TLJ7 or A0A2L2TLJ7 or A0A2L2T1N1 | -
Oxaloacetate acetylhydrolase | Water + Oxaloacetate -> Acetate + Oxalate | cytoplasm | 3.7.1.1 | A0A2L2TAB1 or A0A2L2TAB1 | -
Oxalate decarboxylase | Oxalate -> Carbon dioxide + Formate | cytoplasm | 4.1.1.2 | A0A2L2T453 | -
Citrate synthase | Acetyl coenzyme A + Water + Oxaloacetate -> Citrate + Coenzyme A | cytoplasm | 2.3.3.1 | A0A2L2T8V2 or A0A2L2T8V2 | -
ATP:citrate oxaloacetate-lyase ((pro-3S)-CH2COO- ->acetyl-CoA) (ATP-dephosphorylating) subunit 2 | ATP + Citrate + Coenzyme A -> Acetyl coenzyme A + ADP + Oxaloacetate + Orthophosphate | cytoplasm | 2.3.3.8 | (A0A2L2TEY7 and A0A2L2U3T5) or A0A2L2TEY7 or A0A2L2U3T5 | -
vanillin synthase | 4-Hydroxy-3-methoxyphenyl-beta-hydroxypropanoyl-CoA <-> Acetyl coenzyme A + Vanillin | cytoplasm | 4.1.2.41 | - | -
homoserine O-acetyltransferase | Acetyl coenzyme A + L-Homoserine <-> Coenzyme A + O-Acetyl-L-homoserine | cytoplasm | 2.3.1.31 | A0A2L2U2F5 | -
O-acetylhomoserine (thiol)-lyase | Methanethiol + O-Acetyl-L-homoserine -> Acetate + L-Methionine | cytoplasm | 2.5.1.49 | A0A2L2TP86 | -
Acetyl-CoA C-acetyltransferase, acetoacetyl-CoA thiolase | 2 Acetyl coenzyme A -> Acetoacetyl coenzyme A + Coenzyme A | cytoplasm | 2.3.1.9 | A0A2L2SXG7 | -
Carnitine O-acetyltransferase | Acetyl coenzyme A + Carnitine <-> Acetyl-carnitine + Coenzyme A | cytoplasm | 2.3.1.7 | A0A2L2TGK4 | -
N-hydroxyornithine acetyltransferase | Acetyl coenzyme A + N5-hydroxy-L-ornithine -> Coenzyme A + N5-Acetyl-N5-hydroxy-L-ornithine | cytoplasm | 2.3.1.- | A0A2L2TTM0 | -
Ferrichrome synthetase | 3 ATP + 3 Glycine + 3 N5-Acetyl-N5-hydroxy-L-ornithine -> 3 AMP + Ferrichrome (no iron bound); Deferrichrome + 3 Water + 3 Pyrophosphate | cytoplasm | - | A0A2L2T1P5 or A0A2L2T7S9 or A0A2L2TQ82 or A0A2L2TRD9 or A0A2L2U2S0 | -
vanillin dehydrogenase | Water + NAD+ + Vanillin -> NADH + Vanillate | cytoplasm | 1.2.1.67 | A0A2L2TMB8 | -
vanillate decarboxylase | Vanillate -> Carbon dioxide + Guaiacol | cytoplasm | - | A0A2L2SSX8 and A0A2L2TCJ4 | -
S-adenosyl-L-methionine:catechol O-methyltransferase | Guaiacol + NADPH + Oxygen -> Catechol + Formaldehyde + Water + NADP+ | cytoplasm | 2.1.1.6 | A0A2L2TL34 or A0A2L2TL34 | -
Alcohol dehydrogenase | Methanol + NAD+ <-> Formaldehyde + NADH | cytoplasm | 1.1.1.1 | A0A2L2TFV0 or A0A2L2SPL3 or A0A2L2TJG5 or A0A2L2T8E1 or A0A2L2T5W8 or A0A2L2TRR6 or A0A2L2TI14 or A0A2L2TAU5 or A0A2L2TFV0 or A0A2L2TAR4 or A0A2L2TP57 or A0A2L2T8E1 or A0A2L2SPL3 | -
Formaldehyde dehydrogenase | Formaldehyde + Water + NAD+ -> Formate + NADH | cytoplasm | 1.2.1.46 | A0A2L2TBX2 | -
Aconitate hydratase | Citrate <-> cis-Aconitate + Water | cytoplasm | 4.2.1.3 | - | -
Aconitate hydratase | cis-Aconitate + Water <-> Isocitrate | cytoplasm | 4.2.1.3 | - | -
Argininosuccinate synthase | L-Aspartate + ATP + L-Citrulline -> AMP + Argininosuccinate + Pyrophosphate | cytoplasm | 6.3.4.5 | A0A2L2SPN0 or A0A2L2TF57 | -
Aspartate kinase | L-Aspartate + ATP -> ADP + 4-Phospho-L-aspartate | cytoplasm | 2.7.2.4 | A0A2L2SV57 | -
Aspartic beta semi-aldehyde dehydrogenase, aspartate semialdehyde dehydrogenase | 4-Phospho-L-aspartate + NADPH -> L-Aspartate 4-semialdehyde + NADP+ + Orthophosphate | cytoplasm | 1.2.1.11 | A0A2L2TK59 | -
Homoserine dehydrogenase I | L-Aspartate 4-semialdehyde + NADH <-> L-Homoserine + NAD+ | cytoplasm | 1.1.1.3 | A0A2L2T5W0 | -
Homoserine kinase | ATP + L-Homoserine -> ADP + O-Phospho-L-homoserine | cytoplasm | 2.7.1.39 | A0A2L2TB59 | -
Threonine synthase | Water + O-Phospho-L-homoserine -> Orthophosphate + L-Threonine | cytoplasm | 4.2.3.1 | A0A2L2TX51 | -
Aspartate alpha-decarboxylase | L-Aspartate -> Carbon dioxide + beta-Alanine | cytoplasm | 4.1.1.11 | A0A2L2SZQ2 or A0A2L2SZQ2 | -
Pantoate-B-alanine ligase | ATP + (R)-Pantoate + beta-Alanine -> AMP + (R)-Pantothenate + Pyrophosphate | cytoplasm | 6.3.2.1 | A0A2L2TSF1 | -
Pantothenate kinase | ATP + (R)-Pantothenate -> D-4'-Phosphopantothenate + ADP | cytoplasm | 2.7.1.33 | A0A2L2T9D6 | -
L-aminoacid oxidase | L-Aspartate + Oxygen -> Hydrogen peroxide + Iminoaspartate | cytoplasm | 1.4.3.16 | - | -
Aminoacyl-tRNA synthetase (Asp) | L-Aspartate + ATP + Aminoacyl-tRNA (Asp) -> Aminoacyl-tRNA (Asp) loaded + AMP + Pyrophosphate | cytoplasm | - | A0A2L2TBB8 or A0A2L2T4X2 or A0A2L2T157 or A0A2L2TNY3 | -
Cysteine dioxygenase | L-Cysteine + Oxygen -> 3-sulfino-L-alanine | cytoplasm | 1.13.11.20 | A0A2L2THW8 or A0A2L2SSA6 | -
L-Serine ammonia-lyase | L-Serine -> Ammonia + Pyruvate | cytoplasm | 4.3.1.17 | A0A2L2T031 | -
Aminoacyl-tRNA synthetase (Ser) | ATP + L-Serine + Aminoacyl-tRNA (Ser) -> Aminoacyl-tRNA (Ser) loaded + AMP + Pyrophosphate | cytoplasm | - | A0A2L2TQ00 | -
Ribose-phosphate pyrophosphokinase | ATP + D-Ribose 5-phosphate -> AMP + 5-Phospho-alpha-D-ribose 1-diphosphate | cytoplasm | 2.7.6.1 | A0A2L2TNW7 or A0A2L2T3J6 or A0A2L2T5A7 | -
ATP phosphoribosyltransferase | ATP + 5-Phospho-alpha-D-ribose 1-diphosphate -> Pyrophosphate + N1-(5-Phospho-D-ribosyl)-ATP | cytoplasm | 2.4.2.17 | A0A2L2TP43 | -
phosphoribosyl-ATP diphosphatase | Water + N1-(5-Phospho-D-ribosyl)-ATP -> Pyrophosphate + N1-(5-Phospho-D-ribosyl)-AMP | cytoplasm | 3.6.1.31 | A0A2L2TMR3 | -
phosphoribosyl-AMP cyclohydrolase | Water + N1-(5-Phospho-D-ribosyl)-AMP -> 5-(5-Phospho-D-ribosylaminoformimino)-1-(5-phosphoribosyl)-imidazole-4-carboxamide | cytoplasm | 3.5.4.19 | A0A2L2TMR3 | -
1-(5-phosphoribosyl)-5-[(5-phosphoribosylamino)methylideneamino]imidazole-4-carboxamide isomerase | 5-(5-Phospho-D-ribosylaminoformimino)-1-(5-phosphoribosyl)-imidazole-4-carboxamide <-> N-(5'-Phospho-D-1'-ribulosylformimino)-5-amino-1-(5''-phospho-D-ribosyl)-4-imidazolecarboxamide | cytoplasm | 5.3.1.16 | A0A2L2SUX1 | -
UPRTase, uracil phosphoribosyltransferase (furA) | 5-Phospho-alpha-D-ribose 1-diphosphate + Uracil -> Pyrophosphate + UMP | cytoplasm | 2.4.2.9 | A0A2L2SVA2 or A0A2L2TBP9 or A0A2L2SVA2 | -
Hypoxanthine phosphoribosyltransferase | Hypoxanthine + 5-Phospho-alpha-D-ribose 1-diphosphate -> IMP + Pyrophosphate | cytoplasm | 2.4.2.8 | A0A2L2T876 | -
Inosine-5'-monophosphate dehydrogenase | Water + IMP + NAD+ <-> NADH + Xanthosine 5'-phosphate | cytoplasm | 1.1.1.205 | A0A2L2T1T5 | -
5'-nucleotidase | Water + Xanthosine 5'-phosphate -> Orthophosphate + Xanthosine | cytoplasm | 3.1.3.5 | A0A2L2TIM1 | -
5'-nucleotidase | Water + IMP -> Inosine + Orthophosphate | cytoplasm | 3.1.3.5 | A0A2L2TIM1 | -
Purine nucleosidase/purine nucleoside hydrolase | Water + Inosine -> Hypoxanthine + D-Ribose | cytoplasm | 3.2.2.1 | A0A2L2T0S8 | -
Inosine kinase | ATP + Inosine -> ADP + IMP | cytoplasm | 2.7.1.73 | - | -
purine nucleosidase | Water + IMP -> Hypoxanthine + D-Ribose 5-phosphate | cytoplasm | 3.2.2.1 | A0A2L2T0S8 | -
Xanthine-guanine phosphoribosyltransferase | 5-Phospho-alpha-D-ribose 1-diphosphate + Xanthine -> Pyrophosphate + Xanthosine 5'-phosphate | cytoplasm | 2.4.2.22 | A0A2L2T876 | -
Non Enz | Water + 5-Phospho-alpha-D-ribose 1-diphosphate -> Orthophosphate + D-ribose 1,5-bisphosphate | cytoplasm | - | - | -
Non Enz | Water + D-ribose 1,5-bisphosphate -> Orthophosphate + D-Ribose 1-phosphate | cytoplasm | - | - | -